AB141P03_SEED_model (joshamilton/Hamilton_acI_2017), a genome-scale metabolic model of an organism or community that the file does not name: subsystems with one or two reactions
The model file names no subsystems; reactions are grouped by the subsystem or pathway that their identifiers have in BiGG, VMH, KEGG or MetaCyc, so a group may be only a fragment of its pathway.

Lysine degradation
1. Butanoyl-CoA:(acceptor) 2,3-oxidoreductase (rxn00868_c0), EC 1.3.99.2
   H+ + Crotonyl-CoA + NADH -> NAD + Butyryl-CoA  (cytosol_0)
   Genes: AB141P03_CDS_713
2. 6-Amino-2-oxohexanoate cyclation (rxn02916_c0)
   2-Oxo-6-aminocaproate -> delta1-Piperideine-2-carboxylate + H+ + H2O  (cytosol_0)
   Genes: unknown gene

Thiamine metabolism
1. 1-Deoxy-D-xylulose-5-phosphate pyruvate-lyase (carboxylating) (rxn03909_c0), EC 2.2.1.7
   Glyceraldehyde3-phosphate + H+ + Pyruvate -> 1-deoxy-D-xylulose5-phosphate + CO2  (cytosol_0)
   Genes: AB141P03_CDS_1157
2. ATP:thiamin-phosphate phosphotransferase (rxn00438_c0), EC 2.7.4.16
   Thiamine phosphate + ATP <-> ADP + TPP  (cytosol_0)
   Genes: AB141P03_CDS_1084

Methane metabolism
1. ATP:D-fructose-6-phosphate 1-phosphotransferase (rxn00545_c0), EC 2.7.1.11
   ATP + D-fructose-6-phosphate <-> ADP + D-fructose-1,6-bisphosphate  (cytosol_0)
   Genes: AB141P03_CDS_1063

Lipopolysaccharide biosynthesis
1. UDP-2,3-bis(3-hydroxytetradecanoyl)-beta-D-glucosamine:2,3-bis-(3- (rxn03159_c0), EC 2.4.1.182
   Lipid X + UDP-2,3-bis(3-hydroxytetradecanoyl)glucosamine <-> UDP + Lipid A disaccharide  (cytosol_0)
   Genes: AB141P03_CDS_1318

superpathway of chorismate metabolism
1. GTP 7,8-8,9-dihydrolase (rxn00299_c0), EC 3.5.4.16
   H2O + GTP -> H+ + 7,8-Dihydroneopterin 3'-triphosphate + Formate  (cytosol_0)
   Genes: AB141P03_CDS_554

Inositol phosphate metabolism
1. myo-Inositol 4-phosphate phosphahydrolase (rxn00882_c0), EC 3.1.3.25
   H2O + Inositol 4-phosphate -> L-Inositol + H+ + Phosphate  (cytosol_0)
   Genes: AB141P03_CDS_1171
2. myo-Inositol 1-phosphate phosphahydrolase (rxn00881_c0), EC 3.1.3.25
   Inositol 1-phosphate + H2O -> L-Inositol + H+ + Phosphate  (cytosol_0)
   Genes: AB141P03_CDS_1171

Peptidoglycan biosynthesis
1. Undecaprenyl-diphosphate phosphohydrolase (rxn03901_c0), EC 3.6.1.27
   Bactoprenyl diphosphate + H2O -> H+ + Phosphate + Undecaprenylphosphate  (cytosol_0)
   Genes: AB141P03_CDS_914

beta-Alanine metabolism
1. Pantoate beta alanine ligase AMP forming (rxn01791_c0), EC 6.3.2.1
   beta-Alanine + ATP + Pantoate -> AMP + PAN + PPi  (cytosol_0)
   Genes: AB141P03_CDS_1223
2. 3-Oxopropanoate:NAD+ oxidoreductase (decarboxylating, (rxn00501_c0), EC 1.2.1.18
   NAD + CoA + 3-Oxopropanoate <-> CO2 + NADH + Acetyl-CoA  (cytosol_0)
   Genes: AB141P03_CDS_843 or AB141P03_CDS_779

Glycerolipid metabolism
1. Glycerol:NAD+ oxidoreductase (rxn00763_c0), EC 1.1.1.1
   NAD + Glycerol <-> H+ + NADH + D-Glyceraldehyde  (cytosol_0)
   Genes: AB141P03_CDS_912
2. D-Glyceraldehyde:NAD+ oxidoreductase (rxn01286_c0), EC 1.2.1.3
   H2O + NAD + D-Glyceraldehyde -> 2 H+ + NADH + Glycerate  (cytosol_0)
   Genes: AB141P03_CDS_1120 or AB141P03_CDS_1119

Butanoate metabolism
1. Acetoacetate:CoA ligase (AMP-forming) (rxn00988_c0), EC 6.2.1.16
   H+ + ATP + Acetoacetate + CoA -> AMP + PPi + Acetoacetyl-CoA  (cytosol_0)
   Genes: (AB141P03_CDS_1373 or AB141P03_CDS_1295 or AB141P03_CDS_1374) and unknown gene

ophiobolin F biosynthesis
1. GGTT (rxn05287_c0), EC 2.5.1.81
   Isopentenyldiphosphate + Geranylgeranyl diphosphate -> pendp + PPi  (cytosol_0)
   Genes: AB141P03_CDS_1046

Glutathione metabolism
1. membrane alanyl aminopeptidase (rxn00650_c0), EC 3.4.13.3
   H2O + Cys-Gly <-> L-Cysteine + Glycine  (cytosol_0)
   Genes: AB141P03_CDS_1197

Porphyrin and chlorophyll metabolism
1. (S)-4-Amino-5-oxopentanoate 4,5-aminomutase (rxn01629_c0), EC 5.4.3.8
   5-Aminolevulinate <-> L-Glutamate1-semialdehyde  (cytosol_0)
   Genes: AB141P03_CDS_844 or AB141P03_CDS_778
2. L-Glutamate:tRNA(Glu) ligase (AMP-forming) (rxn06937_c0), EC 6.1.1.24
   H+ + ATP + tRNA-Glu + L-Glutamate -> AMP + L-Glutamyl-tRNA-Glu + PPi  (cytosol_0)
   Genes: AB141P03_CDS_1282

Fructose and mannose metabolism
1. GDPmannose 4,6-hydro-lyase (rxn00642_c0), EC 4.2.1.47
   GDP-mannose -> H2O + GDP-4-dehydro-D-rhamnose  (cytosol_0)
   Genes: AB141P03_CDS_1329
2. D-Mannose 6-phosphate 1,6-phosphomutase (rxn01329_c0), EC 5.4.2.8
   D-mannose-6-phosphate <-> D-Mannose1-phosphate  (cytosol_0)
   Genes: AB141P03_CDS_1257 or AB141P03_CDS_1122

ATP biosynthesis
1. ATP synthase (four protons for one ATP) (rxn10042_c0), EC 3.6.3.14
   4 H+ [extracellular_0] + Phosphate [cytosol_0] + ADP [cytosol_0] <-> ATP [cytosol_0] + 3 H+ [cytosol_0] + H2O [cytosol_0]
   Genes: unknown genes and AB141P03_CDS_1351 and unknown genes and AB141P03_CDS_1352

sedoheptulose bisphosphate bypass
1. ATP:Sedoheptulose 7-phosphate 1-phosphotransferase (rxn01343_c0), EC 2.7.1.11
   Sedoheptulose7-phosphate + ATP <-> ADP + Sedoheptulose 1,7-bisphosphate  (cytosol_0)
   Genes: AB141P03_CDS_1063

Galactose metabolism
1. ATP:D-tagatose-6-phosphate 1-phosphotransferase (rxn02314_c0), EC 2.7.1.145
   ATP + D-Tagatose 6-phosphate <-> ADP + D-Tagatose 1,6-biphosphate  (cytosol_0)
   Genes: AB141P03_CDS_1063

long-chain fatty acid activation
1. fatty-acid--CoA ligase (octadecanoate) (rxn09449_c0), EC 6.2.1.3
   ocdca + H+ + ATP + CoA -> AMP + PPi + strcoa  (cytosol_0)
   Genes: AB141P03_CDS_1373 or AB141P03_CDS_1295 or AB141P03_CDS_1374
2. fatty-acid--CoA ligase (tetradecanoate) (rxn05736_c0), EC 6.2.1.3
   H+ + ATP + Myristic acid + CoA -> Myristoyl-CoA + AMP + PPi  (cytosol_0)
   Genes: AB141P03_CDS_1373 or AB141P03_CDS_1295 or AB141P03_CDS_1374

aerobic respiration I (cytochrome c)
1. NADH dehydrogenase (ubiquinone-8 ) (rxn08975_c0), EC 1.6.5.3
   H+ + Ubiquinone-8 + NADH -> Ubiquinol-8 + NAD  (cytosol_0)
   Genes: AB141P03_CDS_690
2. succinate dehydrogenase (irreversible) (rxn09272_c0), EC 1.3.99.1
   Succinate + Ubiquinone-8 <-> Ubiquinol-8 + Fumarate  (cytosol_0)
   Genes: (AB141P03_CDS_967 and AB141P03_CDS_968) or AB141P03_CDS_968

Valine, leucine and isoleucine degradation
1. Propanoyl-CoA:acetyl-CoA C-acyltransferase (rxn00676_c0), EC 2.3.1.16
   Propionyl-CoA + Acetyl-CoA <-> 2-Methylacetoacetyl-CoA + CoA  (cytosol_0)
   Genes: AB141P03_CDS_1155

Nitrogen metabolism
1. Carbonic acid hydro-lyase (rxn00102_c0), EC 4.2.1.1
   H+ + H2CO3 <-> H2O + CO2  (cytosol_0)
   Genes: AB141P03_CDS_984
2. carbamate hydro-lyase (rxn05064_c0), EC 4.2.1.104
   2 H+ + Carbamate <-> NH3 + CO2  (cytosol_0)
   Genes: unknown gene

superpathway of histidine, purine, and pyrimidine biosynthesis
1. dihydoorotic acid dehydrogenase (quinone8) (rxn08335_c0), EC 1.3.3.1
   Ubiquinone-8 + S-Dihydroorotate -> Ubiquinol-8 + Orotate  (cytosol_0)
   Genes: unknown gene and AB141P03_CDS_930

Fatty acid biosynthesis
1. Palmitate:CoA ligase (AMP-forming) (rxn00947_c0), EC 6.2.1.3
   H+ + ATP + Palmitate + CoA -> Palmitoyl-CoA + AMP + PPi  (cytosol_0)
   Genes: AB141P03_CDS_1373 or AB141P03_CDS_1295 or AB141P03_CDS_1374

Lysine biosynthesis
1. Succinyl-CoA:2,3,4,5-tetrahydropyridine-2,6-dicarboxylate (rxn03031_c0), EC 2.3.1.117
   CoA + N-Succinyl-L-2-amino-6-oxopimelate -> Succinyl-CoA + H2O + tetrahydrodipicolinate  (cytosol_0)
   Genes: AB141P03_CDS_1130
2. rxn03012 (rxn03012_c0), EC 3.5.99.-
   L-2-Amino-6-oxopimelate -> H+ + H2O + tetrahydrodipicolinate  (cytosol_0)
   Genes: unknown gene

Fatty Acid Degradation
1. Acetyl-CoA:acetyl-CoA C-acetyltransferase (rxn00178_c0), EC 2.3.1.16
   2 Acetyl-CoA <-> CoA + Acetoacetyl-CoA  (cytosol_0)
   Genes: AB141P03_CDS_1155

Carbon fixation pathways in prokaryotes
1. Succinate:(acceptor) oxidoreductase (rxn00288_c0), EC 1.3.99.1
   FADH2 + Fumarate -> Succinate + FAD  (cytosol_0)
   Genes: AB141P03_CDS_967 and unknown gene and AB141P03_CDS_968

D-Alanine metabolism
1. D-AlanineD-Alanine ligase (ADP-forming) (rxn00851_c0), EC 6.3.2.4
   ATP + 2 D-Alanine -> H+ + Phosphate + Ala-Ala + ADP  (cytosol_0)
   Genes: AB141P03_CDS_1088

aminopropanol phosphate biosynthesis II
1. L-2-amino-3-oxobutanoate decarboxylation (spontaneous) (rxn02666_c0)
   L-2-Amino-acetoacetate + H+ -> Aminoacetone + CO2  (cytosol_0)
   Genes: unknown gene

Tropane, piperidine and pyridine alkaloid biosynthesis
1. 2-Aminoadipate 6-semialdehyde (rxn01664_c0), EC 1.4.1.18
   2-Aminoadipate 6-semialdehyde -> delta1-Piperideine-6-L-carboxylate + H+ + H2O  (cytosol_0)
   Genes: unknown gene